AGORA 1.03 Streptococcus mutans ATCC 25175: Tyrosine metabolism
Organism: Streptococcus mutans ATCC 25175
6 reactions and 6 genes.

1. 3, 4-Dihydroxyphenylethyleneglycol:NAD+ Oxidoreductase (34DHOXPEGOX), EC 1.1.1.1
   3,4-Dihydroxymandelaldehyde + H+ + NADH ⇌ 3,4-Dihydroxyphenylethyleneglycol + NAD+  (cytosol)
   Genes: g.31498.CDS.1579 or g.31498.CDS.138

2. 3-Hydroxy-L-Tyrosine Carboxy-Lyase (3HLYTCL), EC 4.1.1.28
   L-dopa + H+ → CO2 + dopaminium(1+)  (cytosol)
   Genes: g.31498.CDS.132

3. prephenate dehydrogenase (PPND), EC 1.3.1.12
   NAD+ + Prephenate → 3-(4-hydroxyphenyl)pyruvate + CO2 + NADH  (cytosol)
   Genes: 1257041.3.peg.704

4. Tyrosine Transaminase (TYRTA), EC 2.6.1.1, 2.6.1.5, 2.6.1.57
   2-Oxoglutarate + L-tyrosine ⇌ 3-(4-hydroxyphenyl)pyruvate + L-glutamate(1-)  (cytosol)
   Genes: 1257041.3.peg.1136

5. PrephenateNADP+ oxidoreductase(decarboxylating) (PPND2), EC 1.3.1.13
   NADP+ + Prephenate → 3-(4-hydroxyphenyl)pyruvate + CO2 + NADPH  (cytosol)
   Genes: g.31498.CDS.60

6. L-Tyrosine Carboxy-Lyase (TYRCBOX), EC 4.1.1.25, 4.1.1.28
   H+ + L-tyrosine → CO2 + tyraminium  (cytosol)
   Genes: g.31498.CDS.132